# Biosynthesis of cofactors - Lacticaseibacillus paracasei Zhang
KEGG pathway lcz01240
Organism: Lacticaseibacillus paracasei Zhang (Prokaryotes > Bacteria > Bacilli > Lacticaseibacillus)
Derived from the reference map by orthology, which does not show that the pathway is active here.
Class: Pathway map

## Pyrimidine ribonucleotide biosynthesis, UMP => UDP/UTP,CDP/CTP (module M00052, complete in this genome)
1) UMP <=> UDP. ATP + UMP <=> ADP + UDP (R00158, EC 2.7.4.22). Catalysed by uridylate kinase: LCAZH_1571.
2) UDP <=> UTP. ATP + UDP <=> ADP + UTP (R00156, EC 2.7.4.6). Catalysed by nucleoside-diphosphate kinase: LCAZH_0691.
3) UTP => CTP. ATP + UTP + Ammonia <=> ADP + Orthophosphate + CTP (R00571, EC 6.3.4.2). Catalysed by CTP synthase: LCAZH_2536. Alternatively: ATP + UTP + L-Glutamine + H2O <=> ADP + Orthophosphate + CTP + L-Glutamate (R00573, EC 6.3.4.2). Catalysed by CTP synthase: LCAZH_2536.
4) CTP <=> CDP. ATP + CDP <=> ADP + CTP (R00570, EC 2.7.4.6). Catalysed by nucleoside-diphosphate kinase: LCAZH_0691.

## Coenzyme A biosynthesis, pantothenate => CoA (module M00120, complete in this genome)
1) Pantothenate => D-4'-Phosphopantothenate. ATP + Pantothenate <=> ADP + D-4'-Phosphopantothenate (R03018, EC 2.7.1.33). Catalysed by type I pantothenate kinase: LCAZH_1914.
2) D-4'-Phosphopantothenate => (R)-4'-Phosphopantothenoyl-L-cysteine. CTP + D-4'-Phosphopantothenate + L-Cysteine <=> CMP + Diphosphate + (R)-4'-Phosphopantothenoyl-L-cysteine (R04231, EC 6.3.2.5). Catalysed by phosphopantothenoylcysteine decarboxylase / phosphopantothenate---cysteine ligase: LCAZH_1617.
3) (R)-4'-Phosphopantothenoyl-L-cysteine => Pantetheine 4'-phosphate. (R)-4'-Phosphopantothenoyl-L-cysteine <=> Pantetheine 4'-phosphate + CO2 (R03269, EC 4.1.1.36). Catalysed by phosphopantothenoylcysteine decarboxylase / phosphopantothenate---cysteine ligase: LCAZH_1617.
4) Pantetheine 4'-phosphate => Dephospho-CoA. ATP + Pantetheine 4'-phosphate <=> Diphosphate + Dephospho-CoA (R03035, EC 2.7.7.3). Catalysed by pantetheine-phosphate adenylyltransferase: LCAZH_1311.
5) Dephospho-CoA => CoA. ATP + Dephospho-CoA <=> ADP + CoA (R00130, EC 2.7.1.24). Catalysed by dephospho-CoA kinase: LCAZH_1697.

## Adenine ribonucleotide biosynthesis, IMP => ADP,ATP (module M00049, complete in this genome)
1) IMP => N6-(1,2-Dicarboxyethyl)-AMP. GTP + IMP + L-Aspartate <=> GDP + Orthophosphate + N6-(1,2-Dicarboxyethyl)-AMP (R01135, EC 6.3.4.4). Catalysed by adenylosuccinate synthase: LCAZH_0130.
2) N6-(1,2-Dicarboxyethyl)-AMP => AMP. N6-(1,2-Dicarboxyethyl)-AMP <=> Fumarate + AMP (R01083, EC 4.3.2.2). Catalysed by adenylosuccinate lyase: LCAZH_1100.
3) AMP => ADP. ATP + AMP <=> 2 ADP (R00127, EC 2.7.4.3). Catalysed by adenylate kinase: LCAZH_2449.
4) ADP => ATP. ATP + NDP <=> ADP + Nucleoside triphosphate (R00331, EC 2.7.4.6). Catalysed by nucleoside-diphosphate kinase: LCAZH_0691.

## C1-unit interconversion, prokaryotes (module M00140, complete in this genome)
1) Tetrahydrofolate => 5,10-Methylenetetrahydrofolate. 5,10-Methylenetetrahydrofolate + Glycine + H2O <=> Tetrahydrofolate + L-Serine (R00945, EC 2.1.2.1). Catalysed by glycine hydroxymethyltransferase: LCAZH_1146.
2) 5,10-Methylenetetrahydrofolate <=> 5,10-Methenyltetrahydrofolate. 5,10-Methylenetetrahydrofolate + NADP+ <=> 5,10-Methenyltetrahydrofolate + NADPH (R01220, EC 1.5.1.5). Catalysed by methylenetetrahydrofolate dehydrogenase (NADP+) / methenyltetrahydrofolate cyclohydrolase: LCAZH_1629.
3) 5,10-Methenyltetrahydrofolate <=> 10-Formyltetrahydrofolate. 5,10-Methenyltetrahydrofolate + H2O <=> 10-Formyltetrahydrofolate + H+ (R01655, EC 3.5.4.9). Catalysed by methylenetetrahydrofolate dehydrogenase (NADP+) / methenyltetrahydrofolate cyclohydrolase: LCAZH_1629.
4) 10-Formyltetrahydrofolate => Tetrahydrofolate. Tetrahydrofolate + Formate + ATP <=> ADP + Orthophosphate + 10-Formyltetrahydrofolate (R00943, EC 6.3.4.3). Catalysed by formate--tetrahydrofolate ligase: LCAZH_1449.

## De novo pyrimidine biosynthesis, glutamine (+ PRPP) => UMP (module M00051, partly present)
1) L-Glutamine => Carbamoyl phosphate. 2 ATP + L-Glutamine + HCO3- + H2O <=> 2 ADP + Orthophosphate + L-Glutamate + Carbamoyl phosphate (R00575, EC 6.3.5.5). Catalysed by carbamoyl-phosphate synthase large subunit: LCAZH_1441; carbamoyl-phosphate synthase small subunit: LCAZH_1442.
2) Carbamoyl phosphate => N-Carbamoyl-L-aspartate. Carbamoyl phosphate + L-Aspartate <=> Orthophosphate + N-Carbamoyl-L-aspartate (R01397, EC 2.1.3.2). Catalysed by aspartate carbamoyltransferase catalytic subunit: LCAZH_1444.
3) N-Carbamoyl-L-aspartate => (S)-Dihydroorotate. (S)-Dihydroorotate + H2O <=> N-Carbamoyl-L-aspartate (R01993, EC 3.5.2.3). Catalysed by dihydroorotase: LCAZH_1443, LCAZH_2718.
4) (S)-Dihydroorotate => Orotate. (S)-Dihydroorotate + Fumarate <=> Orotate + Succinate (R01867, EC 1.3.98.1). Catalysed by dihydroorotate dehydrogenase (fumarate): LCAZH_1724. Alternatively: (S)-Dihydroorotate + NAD+ <=> Orotate + H+ + NADH (R01869, EC 1.3.1.14). Catalysed by dihydroorotate dehydrogenase (NAD+) catalytic subunit: LCAZH_1440.
5) Orotate + 5-Phospho-alpha-D-ribose 1-diphosphate => Orotidine 5'-phosphate. Orotidine 5'-phosphate + Diphosphate <=> Orotate + 5-Phospho-alpha-D-ribose 1-diphosphate (R01870, EC 2.4.2.10). Catalysed by orotate phosphoribosyltransferase: LCAZH_1438.
6) Orotidine 5'-phosphate => UMP. Orotidine 5'-phosphate <=> UMP + CO2 (R00965, EC 4.1.1.23). Catalysed by orotidine-5'-phosphate decarboxylase: LCAZH_1439.

## Pimeloyl-ACP biosynthesis, BioC-BioH pathway, malonyl-ACP => pimeloyl-ACP (module M00572, partly present)
1) Malonyl-[acyl-carrier protein] => Malonyl-[acp] methyl ester. Reaction R09543. No gene is listed for this step.
2) Malonyl-[acp] methyl ester => 3-Ketoglutaryl-[acp] methyl ester. Malonyl-[acp] methyl ester + Malonyl-[acyl-carrier protein] <=> 3-Ketoglutaryl-[acp] methyl ester + CO2 + Acyl-carrier protein (R10115, EC 2.3.1.179). Catalysed by 3-oxoacyl-[acyl-carrier-protein] synthase II: LCAZH_2073.
3) 3-Ketoglutaryl-[acp] methyl ester => 3-Hydroxyglutaryl-[acp] methyl ester. 3-Ketoglutaryl-[acp] methyl ester + NADPH + H+ <=> 3-Hydroxyglutaryl-[acp] methyl ester + NADP+ (R10116, EC 1.1.1.100). Catalysed by 3-oxoacyl-[acyl-carrier protein] reductase: LCAZH_0861, LCAZH_2017, LCAZH_2074.
4) 3-Hydroxyglutaryl-[acp] methyl ester => Enoylglutaryl-[acp] methyl ester. 3-Hydroxyglutaryl-[acp] methyl ester <=> Enoylglutaryl-[acp] methyl ester + H2O (R10117, EC 4.2.1.59). Catalysed by 3-hydroxyacyl-[acyl-carrier-protein] dehydratase: LCAZH_2071, LCAZH_2080.
5) Enoylglutaryl-[acp] methyl ester => Glutaryl-[acp] methyl ester. Reaction R10118. No gene is listed for this step.
6) Glutaryl-[acp] methyl ester => 3-Ketopimeloyl-[acp] methyl ester. Glutaryl-[acp] methyl ester + Malonyl-[acyl-carrier protein] <=> 3-Ketopimeloyl-[acp] methyl ester + CO2 + Acyl-carrier protein (R10119, EC 2.3.1.179). Catalysed by 3-oxoacyl-[acyl-carrier-protein] synthase II: LCAZH_2073.
7) 3-Ketopimeloyl-[acp] methyl ester => 3-Hydroxypimeloyl-[acp] methyl ester. 3-Ketopimeloyl-[acp] methyl ester + NADPH + H+ <=> 3-Hydroxypimeloyl-[acp] methyl ester + NADP+ (R10120, EC 1.1.1.100). Catalysed by 3-oxoacyl-[acyl-carrier protein] reductase: LCAZH_0861, LCAZH_2017, LCAZH_2074.
8) 3-Hydroxypimeloyl-[acp] methyl ester => Enoylpimeloyl-[acp] methyl ester. 3-Hydroxypimeloyl-[acp] methyl ester <=> Enoylpimeloyl-[acp] methyl ester + H2O (R10121, EC 4.2.1.59). Catalysed by 3-hydroxyacyl-[acyl-carrier-protein] dehydratase: LCAZH_2071, LCAZH_2080.
9) Enoylpimeloyl-[acp] methyl ester => Pimeloyl-[acyl-carrier protein] methyl ester. Reaction R10122. No gene is listed for this step.
10) Pimeloyl-[acyl-carrier protein] methyl ester => Pimeloyl-[acyl-carrier protein]. Reaction R09725. No gene is listed for this step.

## Further reactions
L-Glutamate => L-Glutamyl-tRNA(Glu). tRNA(Glu) + L-Glutamate + ATP <=> L-Glutamyl-tRNA(Glu) + Diphosphate + AMP (R05578, EC 6.1.1.24). Catalysed by nondiscriminating glutamyl-tRNA synthetase: LCAZH_2285.
Coproporphyrinogen III => Protoporphyrinogen IX. Coproporphyrinogen III + 2 S-Adenosyl-L-methionine <=> Protoporphyrinogen IX + 2 CO2 + 2 L-Methionine + 2 5'-Deoxyadenosine (R06895, EC 1.3.98.3). Catalysed by oxygen-independent coproporphyrinogen III oxidase: LCAZH_1555.
Protoporphyrin => Heme. Protoporphyrin + Fe2+ <=> Heme + 2 H+ (R00310, EC 4.98.1.1). Catalysed by protoporphyrin/coproporphyrin ferrochelatase: LCAZH_1925.
Riboflavin => FMN. ATP + Riboflavin <=> ADP + FMN (R00549, EC 2.7.1.26). Catalysed by riboflavin kinase / FMN adenylyltransferase: LCAZH_1556.
FMN => FAD. ATP + FMN <=> Diphosphate + FAD (R00161, EC 2.7.7.2). Catalysed by riboflavin kinase / FMN adenylyltransferase: LCAZH_1556.
Adenylyl-[sulfur-carrier protein] => Thiocarboxy-[sulfur-carrier protein]. [Enzyme]-S-sulfanylcysteine + Adenylyl-[sulfur-carrier protein] + Reduced acceptor <=> AMP + Thiocarboxy-[sulfur-carrier protein] + [Enzyme]-cysteine + Acceptor (R07461, EC 2.8.1.4). Catalysed by tRNA uracil 4-sulfurtransferase: LCAZH_1238.
4-Amino-2-methyl-5-(phosphooxymethyl)pyrimidine => 4-Amino-5-hydroxymethyl-2-methylpyrimidine diphosphate. ATP + 4-Amino-2-methyl-5-(phosphooxymethyl)pyrimidine <=> ADP + 4-Amino-5-hydroxymethyl-2-methylpyrimidine diphosphate (R04509, EC 2.7.4.7). Catalysed by hydroxymethylpyrimidine/phosphomethylpyrimidine kinase: LCAZH_0349, LCAZH_0631.
4-Amino-5-hydroxymethyl-2-methylpyrimidine diphosphate + 2-(2-Carboxy-4-methylthiazol-5-yl)ethyl phosphate => Thiamin monophosphate. 4-Amino-5-hydroxymethyl-2-methylpyrimidine diphosphate + 2-(2-Carboxy-4-methylthiazol-5-yl)ethyl phosphate <=> Thiamin monophosphate + Diphosphate + CO2 (R10712, EC 2.5.1.3). Catalysed by thiamine-phosphate pyrophosphorylase: LCAZH_0348.
1,4-Dihydroxy-2-naphthoate + all-trans-Polyprenyl diphosphate => Demethylmenaquinol. all-trans-Polyprenyl diphosphate + 1,4-Dihydroxy-2-naphthoate <=> Demethylmenaquinol + Diphosphate + CO2 (R10757, EC 2.5.1.74). Catalysed by 1,4-dihydroxy-2-naphthoate polyprenyltransferase: LCAZH_2130, LCAZH_2265.
Cob(II)yrinate a,c diamide => Adenosyl cobyrinate a,c diamide. 2 ATP + 2 Cob(II)yrinate a,c diamide + [Reduced NADPH---hemoprotein reductase] <=> 2 Triphosphate + 2 Adenosyl cobyrinate a,c diamide + [Oxidized NADPH---hemoprotein reductase] (R12184, EC 2.5.1.17). Catalysed by cob(I)alamin adenosyltransferase: LCAZH_2255.
Coproporphyrin III => Fe-coproporphyrin III. Fe-coproporphyrin III + 2 H+ <=> Coproporphyrin III + Fe2+ (R11329, EC 4.99.1.9). Catalysed by protoporphyrin/coproporphyrin ferrochelatase: LCAZH_1925.
Nicotinate D-ribonucleotide => Deamino-NAD+. ATP + Nicotinate D-ribonucleotide <=> Diphosphate + Deamino-NAD+ (R03005, EC 2.7.7.18). Catalysed by nicotinate-nucleotide adenylyltransferase: LCAZH_1677.
Deamino-NAD+ => NAD+. ATP + Deamino-NAD+ + Ammonia <=> AMP + Diphosphate + NAD+ (R00189, EC 6.3.1.5). Catalysed by NAD+ synthase: LCAZH_1794.
D-Fructose 6-phosphate => D-Mannose 6-phosphate. D-Mannose 6-phosphate <=> D-Fructose 6-phosphate (R00772, EC 5.3.1.8). Catalysed by mannose-6-phosphate isomerase: LCAZH_0312.
Dihydropteroate => Dihydrofolate. ATP + Dihydropteroate + L-Glutamate <=> ADP + Orthophosphate + Dihydrofolate (R02237, EC 6.3.2.12, 6.3.2.17). Catalysed by dihydrofolate synthase / folylpolyglutamate synthase: LCAZH_1242.
Dihydrofolate <=> Tetrahydrofolate. Tetrahydrofolate + NAD+ <=> Dihydrofolate + NADH + H+ (R00936, EC 1.5.1.3). Catalysed by dihydrofolate reductase: LCAZH_1375.
Dihydrofolate <=> Tetrahydrofolate. Tetrahydrofolate + NADP+ <=> Dihydrofolate + NADPH + H+ (R00939, EC 1.5.1.3). Catalysed by dihydrofolate reductase: LCAZH_1375.
D-Glucose 1-phosphate => UDP-glucose. UTP + D-Glucose 1-phosphate <=> Diphosphate + UDP-glucose (R00289, EC 2.7.7.9). Catalysed by UTP--glucose-1-phosphate uridylyltransferase: LCAZH_1073.
2-Dehydropantoate => (R)-Pantoate. (R)-Pantoate + NADP+ <=> 2-Dehydropantoate + NADPH + H+ (R02472, EC 1.1.1.169). Catalysed by 2-dehydropantoate 2-reductase: LCAZH_1430.
Thiamine => Thiamin diphosphate. ATP + Thiamine <=> AMP + Thiamin diphosphate (R00619, EC 2.7.6.2). Catalysed by thiamine pyrophosphokinase: LCAZH_1609.
L-Valine <=> 3-Methyl-2-oxobutanoic acid. L-Valine + 2-Oxoglutarate <=> 3-Methyl-2-oxobutanoic acid + L-Glutamate (R01214, EC 2.6.1.42). Catalysed by branched-chain amino acid aminotransferase: LCAZH_1980.
Dihydrolipoylprotein => Enzyme N6-(dihydrolipoyl)lysine. Dihydrolipoylprotein + Lipoyl-carrier protein E2 <=> Glycine cleavage system H + Enzyme N6-(dihydrolipoyl)lysine (R12432, EC 2.3.1.204). Catalysed by lipoyl-[GcvH]:protein N-lipoyltransferase: LCAZH_2540.
L-Glutamate => gamma-L-Glutamyl-L-cysteine. ATP + L-Glutamate + L-Cysteine <=> ADP + Orthophosphate + gamma-L-Glutamyl-L-cysteine (R00894, EC 6.3.2.2). Catalysed by glutamate---cysteine ligase: LCAZH_1184.
Phylloquinone => Phylloquinol. Phylloquinone + NADH + H+ <=> Phylloquinol + NAD+ (R03816, EC 1.6.5.2). Catalysed by NAD(P)H dehydrogenase (quinone): LCAZH_1536.
4-Methyl-5-(2-phosphooxyethyl)thiazole + 4-Amino-5-hydroxymethyl-2-methylpyrimidine diphosphate => Thiamin monophosphate. 4-Amino-5-hydroxymethyl-2-methylpyrimidine diphosphate + 4-Methyl-5-(2-phosphooxyethyl)thiazole <=> Diphosphate + Thiamin monophosphate (R03223, EC 2.5.1.3). Catalysed by thiamine-phosphate pyrophosphorylase: LCAZH_0348.
Menaquinone => Menaquinol. Menaquinone + H+ + NADH <=> Menaquinol + NAD+ (R02964, EC 1.6.5.2). Catalysed by NAD(P)H dehydrogenase (quinone): LCAZH_1536.
NAD+ => NADP+. ATP + NAD+ <=> ADP + NADP+ (R00104, EC 2.7.1.23). Catalysed by NAD+ kinase: LCAZH_0845.
Dihydrofolate <=> Folate. Dihydrofolate + NAD+ <=> Folate + NADH + H+ (R02235, EC 1.5.1.3). Catalysed by dihydrofolate reductase: LCAZH_1375.
Folate => Tetrahydrofolate. Tetrahydrofolate + 2 NAD+ <=> Folate + 2 NADH + 2 H+ (R00937, EC 1.5.1.3). Catalysed by dihydrofolate reductase: LCAZH_1375.
Tetrahydrofolate <=> THF-L-glutamate. ATP + Tetrahydrofolate + L-Glutamate <=> ADP + Orthophosphate + THF-L-glutamate (R00942, EC 6.3.2.17). Catalysed by dihydrofolate synthase / folylpolyglutamate synthase: LCAZH_1242.
Folate => Tetrahydrofolate. Tetrahydrofolate + 2 NADP+ <=> Folate + 2 NADPH + 2 H+ (R00940, EC 1.5.1.3). Catalysed by dihydrofolate reductase: LCAZH_1375.
Dihydrofolate <=> Folate. Dihydrofolate + NADP+ <=> Folate + NADPH + H+ (R02236, EC 1.5.1.3). Catalysed by dihydrofolate reductase: LCAZH_1375.
Thiamine => 5-(2-Hydroxyethyl)-4-methylthiazole + 4-Amino-5-hydroxymethyl-2-methylpyrimidine. Thiamine + H2O <=> 4-Amino-5-hydroxymethyl-2-methylpyrimidine + 5-(2-Hydroxyethyl)-4-methylthiazole + H+ (R02133, EC 3.5.99.2). Catalysed by thiaminase (transcriptional activator TenA): LCAZH_0345.
4-Amino-5-hydroxymethyl-2-methylpyrimidine => 4-Amino-2-methyl-5-(phosphooxymethyl)pyrimidine. ATP + 4-Amino-5-hydroxymethyl-2-methylpyrimidine <=> ADP + 4-Amino-2-methyl-5-(phosphooxymethyl)pyrimidine (R03471, EC 2.7.1.49). Catalysed by hydroxymethylpyrimidine/phosphomethylpyrimidine kinase: LCAZH_0349, LCAZH_0631.
5-(2-Hydroxyethyl)-4-methylthiazole => 4-Methyl-5-(2-phosphooxyethyl)thiazole. ATP + 5-(2-Hydroxyethyl)-4-methylthiazole <=> ADP + 4-Methyl-5-(2-phosphooxyethyl)thiazole (R04448, EC 2.7.1.50). Catalysed by hydroxyethylthiazole kinase: LCAZH_0347.
Enzyme N6-(dihydrolipoyl)lysine <=> Enzyme N6-(lipoyl)lysine. Enzyme N6-(dihydrolipoyl)lysine + NAD+ <=> Enzyme N6-(lipoyl)lysine + NADH + H+ (R07618, EC 1.8.1.4). Catalysed by dihydrolipoyl dehydrogenase: LCAZH_1302, LCAZH_1434.
Pyridoxal <=> Pyridoxal phosphate. ATP + Pyridoxal <=> ADP + Pyridoxal phosphate (R00174, EC 2.7.1.35). Catalysed by pyridoxine kinase: LCAZH_0535.
L-Methionine => S-Adenosyl-L-methionine. Orthophosphate + Diphosphate + S-Adenosyl-L-methionine <=> ATP + L-Methionine + H2O (R00177, EC 2.5.1.6). Catalysed by S-adenosylmethionine synthetase: LCAZH_0820.
Nicotinate => Nicotinate D-ribonucleotide. Nicotinate D-ribonucleotide + Diphosphate + ADP + Orthophosphate <=> Nicotinate + 5-Phospho-alpha-D-ribose 1-diphosphate + ATP + H2O + H+ (R01724, EC 6.3.4.21). Catalysed by nicotinate phosphoribosyltransferase: LCAZH_1796, LCAZH_2779.
Cob(I)alamin => Cobamide coenzyme. ATP + Cob(I)alamin <=> Triphosphate + Cobamide coenzyme (R01492, EC 2.5.1.17). Catalysed by cob(I)alamin adenosyltransferase: LCAZH_2255.
Pyridoxine <=> Pyridoxine phosphate. ATP + Pyridoxine <=> ADP + Pyridoxine phosphate (R01909, EC 2.7.1.35). Catalysed by pyridoxine kinase: LCAZH_0535.
L-Cysteine => [Enzyme]-S-sulfanylcysteine. [Enzyme]-cysteine + L-Cysteine <=> [Enzyme]-S-sulfanylcysteine + L-Alanine (R07460, EC 2.8.1.7). Catalysed by cysteine desulfurase: LCAZH_1237, LCAZH_1281.
Octanoic acid => [Lipoyl-carrier protein E2]-N6-octanoyl-L-lysine. ATP + Octanoic acid + Lipoyl-carrier protein E2 <=> [Lipoyl-carrier protein E2]-N6-octanoyl-L-lysine + AMP + Diphosphate (R12429, EC 6.3.1.20). Catalysed by lipoate---protein ligase: LCAZH_1463.
7,8-Dihydrobiopterin => Tetrahydrobiopterin. Tetrahydrobiopterin + NADP+ <=> 7,8-Dihydrobiopterin + NADPH + H+ (R11765, EC 1.5.1.3). Catalysed by dihydrofolate reductase: LCAZH_1375.
THF-polyglutamate <=> THF-polyglutamate. ATP + THF-polyglutamate(n) + L-Glutamate <=> ADP + Orthophosphate + THF-polyglutamate(n+1) (R04241, EC 6.3.2.17). Catalysed by dihydrofolate synthase / folylpolyglutamate synthase: LCAZH_1242.

## Modules complete in this genome
Adenine ribonucleotide biosynthesis, IMP => ADP,ATP (M00049)
Pyrimidine ribonucleotide biosynthesis, UMP => UDP/UTP,CDP/CTP (M00052)
C1-unit interconversion, prokaryotes (M00140)
Coenzyme A biosynthesis, pantothenate => CoA (M00120)
